Pathway: Streptomycin biosynthesis - Streptomyces malaysiensis subsp. malaysiensis CGMCC0516
KEGG pathway sauo00521
Organism: Streptomyces malaysiensis subsp. malaysiensis CGMCC0516 (Prokaryotes > Bacteria > Actinomycetota > Streptomyces)
The steps and any description are KEGG's general ones. This genome's genes are matched to them by orthology.
Class: Metabolism > Biosynthesis of other secondary metabolites

Streptomycin is an aminocyclitol-aminoglycoside antibiotic produced by Streptomyces griseus. Streptomycin consists of aminocyclitol (streptidine), 6-deoxyhexose (streptose), and N-methyl-L-glucosamine moieties, which are formed by independent biosynthetic pathways. All of the moieties are derived from D-glucose. The streptidine moiety is synthesized via myo-inositol, which is then oxidized at C-1 and transaminated to give scyllo-inosamine. After phosphorylation, the compound is transamidinated by arginine. The same procedure is repeated at the C-3 position. The streptose moiety is made from D-glucose via a dTDP-glucose pathway. The exact biosynthetic route for the N-methyl-L-glucosamine moiety is unknown, though the biosynthetic gene cluster have been proposed.

## dTDP-L-Rha biosynthesis, Glc-1P => dTDP-L-Rha (module M00793, partly present)
Step 1: D-Glucose 1-phosphate => dTDP-glucose. dTTP + D-Glucose 1-phosphate <=> Diphosphate + dTDP-glucose (R02328, EC 2.7.7.24). Catalysed by glucose-1-phosphate thymidylyltransferase: BV401_39185.
Step 2: dTDP-glucose => dTDP-4-oxo-6-deoxy-D-glucose. dTDP-glucose <=> dTDP-4-oxo-6-deoxy-D-glucose + H2O (R06513, EC 4.2.1.46). Catalysed by dTDP-glucose 4,6-dehydratase: BV401_39190.
Step 3: dTDP-4-oxo-6-deoxy-D-glucose => dTDP-4-dehydro-beta-L-rhamnose. Reaction R06514. No gene is listed for this step.
Step 4: dTDP-4-dehydro-beta-L-rhamnose => dTDP-L-rhamnose. dTDP-L-rhamnose + NADP+ <=> dTDP-4-dehydro-beta-L-rhamnose + NADPH + H+ (R02777, EC 1.1.1.133). Catalysed by dTDP-4-dehydrorhamnose reductase: BV401_28945.

## Further reactions
* D-Glucose 6-phosphate <=> 1D-myo-Inositol 3-phosphate (R07324, EC 5.5.1.4). Catalysed by myo-inositol-1-phosphate synthase: BV401_34785, BV401_23000.
* 1D-myo-Inositol 3-phosphate => myo-Inositol. 1D-myo-Inositol 3-phosphate + H2O <=> myo-Inositol + Orthophosphate (R01187, EC 3.1.3.25). Catalysed by myo-inositol-1(or 4)-monophosphatase: BV401_06635, BV401_32695, BV401_03565, BV401_28955.
* myo-Inositol => 2,4,6/3,5-Pentahydroxycyclohexanone. myo-Inositol + NAD+ <=> 2,4,6/3,5-Pentahydroxycyclohexanone + NADH + H+ (R01183, EC 1.1.1.18). Catalysed by myo-inositol 2-dehydrogenase / D-chiro-inositol 1-dehydrogenase: BV401_05735, BV401_17400.
* D-Glucose => D-Glucose 6-phosphate. ATP + D-Glucose <=> ADP + D-Glucose 6-phosphate (R00299, EC 2.7.1.2). Catalysed by glucokinase: BV401_13775, BV401_07795, BV401_20830, BV401_34055, BV401_28985.

## Compounds on the reference map, across all species
D-Glucose; D-Glucose 6-phosphate; D-Glucose 1-phosphate; myo-Inositol; Streptomycin; dTDP-4-dehydro-beta-L-rhamnose; 2,4,6/3,5-Pentahydroxycyclohexanone; dTDP-glucose; Streptidine 6-phosphate; Streptomycin 6-phosphate; 1-Amino-1-deoxy-scyllo-inositol; Dihydrostreptomycin 6-phosphate; 1-Amino-1-deoxy-scyllo-inositol 4-phosphate; 1-Guanidino-1-deoxy-scyllo-inositol 4-phosphate; 1D-1-Guanidino-3-amino-1,3-dideoxy-scyllo-inositol; dTDP-L-rhamnose; dTDP-L-dihydrostreptose; 1D-myo-Inositol 3-phosphate; 1-Guanidino-1-deoxy-scyllo-inositol; 1D-1-Guanidino-1-deoxy-3-dehydro-scyllo-inositol; O-(1->4)-alpha-L-Dihydrostreptosyl-streptidine 6-phosphate; NDP-N-methyl-L-glucosamine; N1-Amidinostreptamine 6-phosphate; dTDP-4-oxo-6-deoxy-D-glucose

## Related pathways
* Polyketide sugar unit biosynthesis
